One subsystem of AGORA2 Escherichia coli KTE42, a genome-scale metabolic model of Escherichia coli KTE42, version 2.01: 3 reactions and 2 genes.

1. 6, 7-Dihydropteridine Reductase, EC 1.5.1.34
   6,7-dihydrobiopterin + proton + Nicotinamide adenine dinucleotide - reduced => Nicotinamide adenine dinucleotide + 5,6,7,8-tetrahydrobiopterin  (cytosol)
   Genes: WGE_RS15905

2. GTP Cyclohydrolase I, EC 3.5.4.16
   GTP + Water => 7,8-dihydroneopterin 3-triphosphate(4-) + Formate + proton  (cytosol)
   Genes: 1169359.3.3007_1.peg

3. NADPH:6, 7-Dihydropteridine Oxidoreductase Ec:1.5.1.34
   6,7-dihydrobiopterin + proton + Nicotinamide adenine dinucleotide phosphate - reduced => Nicotinamide adenine dinucleotide phosphate + 5,6,7,8-tetrahydrobiopterin  (cytosol)
   Genes: WGE_RS15905

Genes: WGE_RS15905, 1169359.3.3007_1.peg

Subsystem: Tetrahydrobiopterin metabolism